One subsystem of akk_GCF_018847135.1 (Zhangjyfree/fast-mic-manuscript), a genome-scale metabolic model of an organism or community that the file does not name: 4 reactions and 2 genes.

reaction | equation | compartment | EC | gene rule | PMID
S-Adenosyl-L-methionine:uroporphyrin-III C-methyltransferase | 2 S-Adenosyl-L-methionine + UroporphyrinogenIII <-> H+ + 2 S-Adenosyl-homocysteine + Precorrin 2 | cytosol | 2.1.1.107 | NZ_CP072025_1_1044 | -
S-adenosyl-L-methionine:uroporphyrinogen-III C-methyltransferase | S-Adenosyl-L-methionine + UroporphyrinogenIII <-> H+ + S-Adenosyl-homocysteine + Precorrin 1 | cytosol | 2.1.1.107 | NZ_CP072025_1_1044 | -
S-adenosyl-L-methionine:precorrin-1 C-methyltransferase | S-Adenosyl-L-methionine + Precorrin 1 <-> S-Adenosyl-homocysteine + Precorrin 2 | cytosol | 2.1.1.107 | NZ_CP072025_1_1044 | -
rxn06887 | 2 H2O + 2 ATP + 2 L-Glutamine + Hydrogenobyrinate -> 2 Phosphate + 2 H+ + 2 ADP + 2 L-Glutamate + Hydrogenobyrinate diamide | cytosol | 6.3.5.9 | NZ_CP072025_1_2578 | -

Subsystem: cob(II)yrinate a,c-diamide biosynthesis II (late cobalt incorporation)